Pseudomonas aeruginosa PA14 (Biobuilder-ai/coculture_Bmeg_Paer): Cofactor and Prosthetic Group Biosynthesis, Queuosine biosynthesis
Organism: Pseudomonas aeruginosa UCBPP-PA14
9 reactions and 3 genes.
The model file names no subsystems; reactions are grouped by the subsystem or pathway that their identifiers have in BiGG, VMH, KEGG or MetaCyc, so a group may be only a fragment of its pathway.

reaction | equation | compartment | EC | gene rule | PMID
TRNA guanosine34 transglycosylase  trnaasp | TRNA(Asp) + 7-aminomethyl-7-deazaguanine => TRNA Asp preQ1 modified + Guanine | cytosol | 2.4.2.29 | PA14_14600 | -
S adenosylmethioninetRNA ribosyltransferase isomerase  trnaasp | S-Adenosyl-L-methionine + TRNA Asp preQ1 modified => Trnaasp epoxyqueuosine34 + Adenine + 2 H+ + L-Methionine | cytosol | 2.4.99.17 | PA14_14590 | -
Epoxyqueuosine reductase  trnaasp | H+ + NADH + Trnaasp epoxyqueuosine34 => TRNA asp queuosine34 + H2O + NAD+ | cytosol | 1.17.99.6 | PA14_65400 | -
TRNA guanosine34 transglycosylase  trnatyr | 7-aminomethyl-7-deazaguanine + TRNA(Tyr) => TRNA Tyr preQ1 modified + Guanine | cytosol | 2.4.2.29 | PA14_14600 | -
S adenosylmethioninetRNA ribosyltransferase isomerase  trnatyr | S-Adenosyl-L-methionine + TRNA Tyr preQ1 modified => Trnatyr epoxyqueuosine34 + Adenine + 2 H+ + L-Methionine | cytosol | 2.4.99.17 | PA14_14590 | -
Epoxyqueuosine reductase  trnatyr | H+ + NADH + Trnatyr epoxyqueuosine34 => TRNA tyr queuosine34 + H2O + NAD+ | cytosol | 1.17.99.6 | PA14_65400 | -
TRNA guanosine34 transglycosylase  trnahis | 7-aminomethyl-7-deazaguanine + TRNA(His) => L Histidyl tRNA His preQ1 modified + Guanine | cytosol | 2.4.2.29 | PA14_14600 | -
S adenosylmethioninetRNA ribosyltransferase isomerase  trnahis | S-Adenosyl-L-methionine + L Histidyl tRNA His preQ1 modified => L Histidyl tRNA His epoxyqueuosine34 + Adenine + 2 H+ + L-Methionine | cytosol | 2.4.99.17 | PA14_14590 | -
Epoxyqueuosine reductase  trnahis | H+ + NADH + L Histidyl tRNA His epoxyqueuosine34 => L Histidyl tRNA His queuosine34 + H2O + NAD+ | cytosol | 1.17.99.6 | PA14_65400 | -

Genes: PA14_14600, PA14_14590, PA14_65400